One subsystem of AGORA2 Salmonella enterica subsp enterica serovar Enteritidis str SE8a, a genome-scale metabolic model of Salmonella enterica subsp enterica serovar Enteritidis str SE8a, version 2.01: 33 reactions and 65 genes.

- H2O + S-(2-Hydroxyacyl)glutathione <=> 2-Hydroxy carboxylate + Reduced glutathione in the cytosol. S-(2-Hydroxyacyl)glutathione hydrolase, encoded by WP_000286124.1.
- Reduced glutathione + methylglyoxal => (R)-S-lactoylglutathionate(1-) in the cytosol. Lactoylglutathione Lyase (EC 4.4.1.5), encoded by WP_001237787.1 or SEE8A_RS32325.
- H2O + (R)-S-lactoylglutathionate(1-) => Reduced glutathione + H+ + D-lactate in the cytosol. Hydroxyacylglutathione Hydrolase (EC 3.1.2.6), encoded by (WP_001052774.1 or SEE8A_RS43825) or WP_000286124.1.
- 2 Ferricytochrome c + D-lactate => 2 Ferrocytochrome C + 2 H+ + Pyruvate in the cytosol. D-Lactate dehydrogenase irreversible (EC 1.1.2.4, 1.1.2.5), encoded by WP_000095232.1 or SEE8A_RS42035 or SEE8A_RS27910.
- 2-Oxobutanoate + H+ + Pyruvate => (S)-2-Aceto-2-hydroxybutanoate + CO2 in the cytosol. 2-aceto-2-hydroxybutanoate synthase (EC 2.2.1.6), encoded by WP_000168439.1.
- Acetylenedicarboxylate + H2O + H+ <=> CO2 + Pyruvate in the cytosol. acetylenedicarboxylate carboxy-lyase (pyruvate-forming), encoded by WP_001173257.1.
- D-lactate + NAD+ <=> H+ + NADH + Pyruvate in the cytosol. D-Lactate Dehydrogenase (EC 1.1.1.28), encoded by (SEE8A_RS27910 or SEE8A_RS42035 or WP_000095232.1) or (WP_000095232.1 or SEE8A_RS27910 or SEE8A_RS42035).
- CoA + Pyruvate => Acetyl-CoA + Formate in the cytosol. pyruvate formate lyase (EC 2.3.1.54), encoded by (SEE8A_RS46125 or SEE8A_RS34565 or SEE8A_RS40125) or (SEE8A_RS34570 or SEE8A_RS26535 or SEE8A_RS46120).
- Acetaldehyde + CoA + NAD+ <=> Acetyl-CoA + H+ + NADH in the cytosol. acetaldehyde dehydrogenase (acetylating) (EC 1.2.1.10), encoded by SEE8A_RS32585 or SEE8A_RS45350.
- Acetyl-CoA + Carboxybiotin-carboxyl-carrier protein => Holocarboxylase (biotin covalent bound to Lys residue of apoC) + Malonyl-CoA in the cytosol. Acetyl-CoA:carbon-dioxide ligase (ADP-forming) (EC 6.4.1.2), encoded by SEE8A_RS26995 and SEE8A_RS35630.
- Acetyl-CoA + CO2 + Reduced ferredoxin <=> CoA + Oxidized ferredoxin + H+ + Pyruvate in the cytosol. Pyruvate-flavodoxin oxidoreductase (EC 1.2.7.-) (EC 1.2.7.1), encoded by SEE8A_RS42020.
- H2O + Pyruvate + Ubiquinone-8 => Acetate + CO2 + Ubiquinol-8 in the cytosol. pyruvate oxidase (EC 1.2.2.2), encoded by SEE8A_RS44310.
- Acetate + ATP <=> Acetyl phosphate + ADP in the cytosol. acetate kinase (EC 2.7.2.1), encoded by (SEE8A_RS26845 or SEE8A_RS40130 or WP_000095689.1) or (WP_000120647.1 or SEE8A_RS40130).
- Acetyl phosphate + H2O => Acetate + H+ + phosphate in the cytosol. acylphosphatase (2) (EC 3.6.1.7), encoded by SEE8A_RS28525.
- Acetate + Diphosphate => Acetyl phosphate + phosphate in the cytosol. Pyrophosphate:acetate phosphotransferase, encoded by SEE8A_RS39895 or WP_000855344.1 or WP_000428751.1 or SEE8A_RS24900.
- Acetyl-CoA + phosphate <=> Acetyl phosphate + CoA in the cytosol. phosphotransacetylase (EC 2.3.1.8), encoded by WP_000086692.1 or WP_000582935.1 or SEE8A_RS26850.
- H+ + Pyruvate => Acetaldehyde + CO2 in the cytosol. pyruvate decarboxylase (EC 4.1.1.1), encoded by SEE8A_RS36140 or SEE8A_RS36140.
- H+ + O2 + phosphate + Pyruvate => Acetyl phosphate + CO2 + Hydrogen peroxide in the cytosol. pyruvate oxidase (EC 1.2.3.3), encoded by WP_000815309.1.
- D-lactate + Ubiquinone-8 => Pyruvate + Ubiquinol-8 in the cytosol. D-lactate dehydrogenase (EC 1.1.2.4), encoded by WP_000095232.1 or SEE8A_RS42035 or SEE8A_RS27910.
- (3S)-citramalyl-CoA(5-) <=> H2O + itaconyl-CoA(5-) in the cytosol. L-Citramalyl-CoA hydro-lyase, encoded by SEE8A_RS29515.
- Aminoacetaldehyde + H2O + NAD+ <=> Glycine + 2 H+ + NADH in the cytosol. aldehyde dehydrogenase (aminoacetaldehyde, nad[c]) (EC 1.2.1.3), encoded by WP_000153505.1 or WP_001097684.1 or WP_000183988.1 or SEE8A_RS37175 or WP_001286397.1.
- (R)-Acetoin <=> (S)-Acetoin in the cytosol. (R)-Acetoin racemase, encoded by WP_000816284.1 or SEE8A_RS28625 or SEE8A_RS34385.
- CO2 + NADH + Succinyl-CoA => 2-Oxoglutarate + CoA + NAD+ in the cytosol. 2-Oxogluterate synthase (EC 1.2.4.2, 1.8.1.4, 2.3.1.61), encoded by SEE8A_RS39010 or SEE8A_RS39005 or WP_000972965.1.
- D-Glyceraldehyde + H+ + NADH <=> Glycerol + NAD+ in the cytosol. alcohol dehydrogenase (glycerol) (EC 1.1.1.1), encoded by SEE8A_RS24810 or WP_000864924.1 or SEE8A_RS45350 or WP_000152558.1 or SEE8A_RS36870 or WP_000645184.1.
- enol-Oxaloacetate <=> Acetylenedicarboxylate + H2O in the cytosol. 2-Hydroxyethylenedicarboxylate hydro-lyase, encoded by WP_001173257.1.
- H2O + (S)-lactaldehyde + NAD+ => 2 H+ + L-lactate + NADH in the cytosol. Lactaldehyde Dehydrogenase (EC 1.2.1.22), encoded by SEE8A_RS32155 or SEE8A_RS34205.
- 2 Ferricytochrome c + L-lactate => 2 Ferrocytochrome C + 2 H+ + Pyruvate in the cytosol. L-Lactate dehydrogenase, irreversible, encoded by SEE8A_RS43285.
- L-lactate + Ubiquinone-8 => Pyruvate + Ubiquinol-8 in the cytosol. L-Lactate dehydrogenase (ubiquinone) (EC 1.1.2.3), encoded by SEE8A_RS43285.
- L-lactate + Menaquinone 8 => Menaquinol 8 + Pyruvate in the cytosol. L-Lactate dehydrogenase (menaquinone) (EC 1.1.2.3), encoded by SEE8A_RS43285.
- glycolaldehyde + H+ + NADH <=> 1,2-Ethanediol + NAD+ in the cytosol. Lactaldehyde reductase (glycolaldehyde), encoded by WP_000009264.1 or WP_000013564.1 or SEE8A_RS37745.
- L-malate + NADP+ => CO2 + NADPH + Pyruvate in the cytosol. Malic Enzyme (NADP) (EC 1.1.1.40), encoded by SEE8A_RS32625 or WP_000344299.1.
- Dihydroxyacetone phosphate => methylglyoxal + phosphate in the cytosol. Methylglyoxal Synthase (EC 4.2.3.3), encoded by SEE8A_RS28490 or WP_000424187.1.
- CO2 + H2O + Phosphoenolpyruvate => H+ + Oxaloacetate + phosphate in the cytosol. phosphoenolpyruvate carboxylase (EC 4.1.1.31), encoded by WP_001005548.1 or SEE8A_RS34590.

Genes: WP_000286124.1, SEE8A_RS29515, WP_000153505.1, WP_001097684.1, WP_000183988.1, SEE8A_RS37175, WP_001286397.1, SEE8A_RS32585, SEE8A_RS45350, SEE8A_RS26995, SEE8A_RS35630, WP_000168439.1, SEE8A_RS26845, SEE8A_RS40130, WP_000095689.1, WP_000120647.1, WP_001173257.1, WP_000816284.1, SEE8A_RS28625, SEE8A_RS34385, SEE8A_RS28525, SEE8A_RS39010, SEE8A_RS39005, WP_000972965.1, SEE8A_RS24810, WP_000864924.1, WP_000152558.1, SEE8A_RS36870, WP_000645184.1, WP_000095232.1, SEE8A_RS42035, SEE8A_RS27910, WP_001052774.1, SEE8A_RS43825, SEE8A_RS32155, SEE8A_RS34205, WP_000009264.1, WP_000013564.1, SEE8A_RS37745, WP_001237787.1, SEE8A_RS32325, SEE8A_RS43285, SEE8A_RS32625, WP_000344299.1, SEE8A_RS28490, WP_000424187.1, SEE8A_RS46125, SEE8A_RS34565, SEE8A_RS40125, SEE8A_RS34570, SEE8A_RS26535, SEE8A_RS46120, SEE8A_RS42020, SEE8A_RS44310, WP_001005548.1, SEE8A_RS34590, SEE8A_RS39895, WP_000855344.1, WP_000428751.1, SEE8A_RS24900, WP_000086692.1, WP_000582935.1, SEE8A_RS26850, SEE8A_RS36140, WP_000815309.1

Subsystem: Pyruvate metabolism